Ubiquinone and other terpenoid-quinone biosynthesis in Saccharomyces cerevisiae S288C
Subsystem of tarmod3 (hongzhonglu/AlphaGEM), a genome-scale metabolic model of Saccharomyces cerevisiae S288C. It holds 11 reactions and 11 genes.

reaction | equation | compartment | EC | gene rule | PMID
r_0022: 2-hexaprenyl-6-methoxyphenol monooxygenase | 2-hexaprenyl-6-methoxyphenol + oxygen → 2-hexaprenyl-6-methoxy-1,4-benzoquinone + H2O | mitochondrion | 1.14.13.-, 2.1.1.114, 2.1.1.201, 2.1.1.64, 2.7.-.- | (O94453 and Q9Y7Z9 and O13850 and O14138 and O74421 and O74826) or (O94453 and Q9Y7Z9 and O13850 and P87230 and O74421 and O74826) | 15792955
r_0021: 2-hexaprenyl-6-methoxy-1,4-benzoquinone methyltransferase | 2-hexaprenyl-6-methoxy-1,4-benzoquinone + S-adenosyl-L-methionine → 2-hexaprenyl-6-methoxy-3-methyl-1,4-benzoquinone + H+ + S-adenosyl-L-homocysteine | mitochondrion | 1.14.13.-, 2.1.1.114, 2.1.1.201, 2.1.1.64, 2.7.-.- | (O94453 and Q9Y7Z9 and O13850 and O14138 and O74421 and O74826) or (O94453 and Q9Y7Z9 and O13850 and P87230 and O74421 and O74826) | 15792955
r_0963: quinone oxidoreductase | 2-hexaprenyl-6-methoxy-3-methyl-1,4-benzoquinone + H+ + NADH + oxygen → 2-hexaprenyl-5-hydroxy-6-methoxy-3-methyl-1,4-benzoquinone + H2O + NAD | mitochondrion | 1.14.13.-, 2.1.1.114, 2.1.1.201, 2.1.1.64, 2.7.-.- | (O94453 and Q9Y7Z9 and O13850 and O14138 and O74421 and O74826) or (O94453 and Q9Y7Z9 and O13850 and P87230 and O74421 and O74826) | -
r_0532: hexaprenyldihydroxybenzoate methyltransferase | 2-hexaprenyl-5-hydroxy-6-methoxy-3-methyl-1,4-benzoquinone + H+ + S-adenosyl-L-methionine → S-adenosyl-L-homocysteine + ubiquinol-6 | mitochondrion | 1.14.13.-, 2.1.1.114, 2.1.1.201, 2.1.1.64, 2.7.-.- | (O94453 and Q9Y7Z9 and O13850 and O14138 and O74421 and O74826) or (O94453 and Q9Y7Z9 and O13850 and P87230 and O74421 and O74826) | -
r_0043: 3-hexaprenyl-4,5-dihydroxybenzoate hydroxylase | 3-hexaprenyl-4-hydroxybenzoic acid + 0.5 oxygen → 3-hexaprenyl-4,5-dihydroxybenzoic acid | cytosol | - | unknown gene | 15792955
r_0070: 4-hydroxybenzoate formation | 4-hydroxybenzoyl-CoA + H2O → 4-hydroxybenzoate + CoA + H+ | mitochondrion | - | - | 11583838
r_0555: hydroxybenzoate octaprenyltransferase | 4-hydroxybenzoate + hexaprenyl diphosphate → 3-hexaprenyl-4-hydroxybenzoic acid + diphosphate | mitochondrion | 2.5.1.39 | Q10252 | -
r_0461: geranylgeranyltranstransferase | geranylgeranyl diphosphate + isopentenyl diphosphate → diphosphate + pentaprenyl diphosphate | cytosol | - | - | 15792955
r_0985: S-adenosyl-L-methionine:3-hexaprenyl-4,5-dihydroxylate O-methyltransferase | 3-hexaprenyl-4,5-dihydroxybenzoic acid + S-adenosyl-L-methionine → 3-hexaprenyl-4-hydroxy-5-methoxybenzoic acid + H+ + S-adenosyl-L-homocysteine | mitochondrion | 1.14.13.-, 2.1.1.114, 2.1.1.201, 2.1.1.64, 2.7.-.- | (O94453 and Q9Y7Z9 and O13850 and O14138 and O74421 and O74826) or (O94453 and Q9Y7Z9 and O13850 and P87230 and O74421 and O74826) | 15792955
r_1685: chorismate pyruvate lyase | chorismate → 4-hydroxybenzoate + pyruvate | cytosol | - | - | -
r_4158: NADPH2:quinone oxidoreductase | H+ + NADPH + 2 quinone ⇌ NADP(+) + 2 1,4-benzosemiquinone | cytosol | 1.6.5.5 | P78870 or Q9P6I8 or O74489 | -

Genes: O94453, Q9Y7Z9, O13850, O14138, O74421, O74826, P87230, Q10252, P78870, Q9P6I8, O74489